Cell wall biosynthesis in Escherichia coli KTE26
Subsystem of AGORA2 Escherichia coli KTE26, a genome-scale metabolic model of Escherichia coli KTE26, version 2.01. It holds 39 reactions and 35 genes.

1. R07384 (CDPEAS)
   CMP + 2 H+ + Plasmenylethanolamine ⇌ 1-Alkenyl-2-acylglycerol + CDP-ethanolamine(1-)  (cytosol)
   Genes: WP_000964122.1 or WEK_RS22425

2. Ethanolamine ammonia-lyase (ETHAAL), EC 4.3.1.7
   Ethanolamine → Acetaldehyde + Ammonium  (cytosol)
   Genes: (WP_000769961.1 or WEK_RS09830) or (WEK_RS09835 or WP_000372321.1) or (WP_000423742.1 or WEK_RS16455)

3. Ethanolamine phosphorylase (ETHAP), EC 4.99.1.-
   Ethanolamine + phosphate → (2-Aminoethyl)phosphonate + Hydrogen peroxide  (cytosol)
   Genes: WEK_RS04840

4. glucosamine-1-phosphate N-acetyltransferase (G1PACT), EC 2.3.1.157
   Acetyl-CoA + D-Glucosamine 1-phosphate → N-Acetyl-D-glucosamine 1-phosphate + CoA + H+  (cytosol)
   Genes: 1169345.3.4507_5_4.peg

5. glutamine synthetase (uaaAgld) (GLNSP1), EC 6.3.1.2
   ATP + Ammonium + Undecaprenyl-diphospho-N-acetylmuramoyl-(N-acetylglucosamine)-L-alanyl-D-glutamyl-L-lysyl-D-alanyl-D-alanine → ADP + H+ + phosphate + Undecaprenyl-diphospho-N-acetylmuramoyl-(N-acetylglucosamine)-L-alanyl-D-glutaminyl-L-lysyl-D-alanyl-D-alanine  (cytosol)
   Genes: WEK_RS02160

6. 3-hydroxybutyryl-CoA dehydrogenase (HBCD), EC 1.1.1.157
   3-hydroxyadipyl-CoA + NAD+ → 2 H+ + NADH + 3-Oxoadipyl-CoA  (cytosol)

7. Hexadecanoyl(palmitoyl)-glycerol-3-phosphate O-acyltransferase (HDG3PACT)
   Glycerol 3-phosphate + fa6coa,Iso-C16:0 CoA Isohexadecanoyl-CoA ⇌ 1-hexadecanoyl-sn-glycerol 3-phosphate + CoA  (cytosol)
   Genes: (WP_001272796.1 or WEK_RS01320) or (WEK_RS06230 and WEK_RS16975)

8. phosphoglucosamine mutase (PGAMT), EC 5.4.2.10
   D-Glucosamine 1-phosphate ⇌ D-Glucosamine 6-phosphate  (cytosol)
   Genes: 1169345.3.3904_3.peg

9. Stearoyl-glycerol-3-phosphate O-acyltransferase (SGAT)
   Glycerol 3-phosphate + Stearoyl-CoA (n-C18:0CoA) → 1-octadecanoyl-sn-glycerol 3-phosphate + CoA  (cytosol)
   Genes: (WP_001272796.1 or WEK_RS01320) or (WEK_RS16975 and WEK_RS06230)

10. Tetradecanoyl-CoA(myristoyl)-glycerol-3-phosphate O-acyltransferase (TDG3PACT)
   Glycerol 3-phosphate + Tetradecanoyl-CoA (n-C14:0CoA) ⇌ 1-tetradecanoyl-sn-glycerol 3-phosphate + CoA  (cytosol)
   Genes: (WP_001272796.1 or WEK_RS01320) or (WEK_RS16975 and WEK_RS06230)

11. dTDP-4-amino-4,6-dideoxy-D-glucose transaminase (TDPAGTA), EC 2.6.1.59
   dTDP-4-dehydro-6-deoxy-alpha-D-glucose(2-) + L-glutamate → 2-Oxoglutarate + dTDP-4-amino-4,6-dideoxy-D-galactose  (cytosol)
   Genes: WEK_RS02520

12. dTDP-4-amino-4,6-dideoxy-D-glucose acetyltransferase (TDPADGAT), EC 2.3.1.210
   Acetyl-CoA + dTDP-4-amino-4,6-dideoxy-D-galactose → CoA + dTDP-4-acetamido-4,6-dideoxy-D-galactose + H+  (cytosol)
   Genes: WEK_RS02525

13. DTDP-4-Dehydrorhamnose 3, 5-Epimerase (TDPDRE), EC 5.1.3.13
   dTDP-4-dehydro-6-deoxy-alpha-D-glucose(2-) → dTDP-4-dehydro-6-deoxy-L-mannose(2-)  (cytosol)

14. myristoyl-lipoteichoic acid synthesis (n=24), linked, N-acetylglucosamine substituted (TECA5S140), EC 2.7.8.-
   Myristoyllipoteichoic acid (n=24), linked, unsubstituted + 24 UDP-N-acetyl-alpha-D-glucosamine(2-) ⇌ 24 H+ + Myristoyllipoteichoic acid (n=24), linked, N-acetyl-D-glucosamine + 24 UDP  (cytosol)
   Genes: WEK_RS02555

15. palmitoyl-lipoteichoic acid synthesis (n=24), linked, N-acetylglucosamine substituted (TECA5S160), EC 2.7.8.-
   Palmitoyllipoteichoic acid (n=24), linked, unsubstituted + 24 UDP-N-acetyl-alpha-D-glucosamine(2-) ⇌ 24 H+ + Palmitoyllipoteichoic acid (n=24), linked, N-acetyl-D-glucosamine + 24 UDP  (cytosol)
   Genes: WEK_RS02555

16. stearoyl-lipoteichoic acid synthesis (n=24), linked, N-acetylglucosamine substituted (TECA5S180), EC 2.7.8.-
   Stearoyllipoteichoic acid (n=24), linked, unsubstituted + 24 UDP-N-acetyl-alpha-D-glucosamine(2-) ⇌ 24 H+ + Stearoyllipoteichoic acid (n=24), linked, N-acetyl-D-glucosamine + 24 UDP  (cytosol)
   Genes: WEK_RS02555

17. anteisopentadecanoyl-lipoteichoic acid synthesis (n=24), linked, N-acetylglucosamine substituted (TECA5SAI15), EC 2.7.8.-
   Anteisopentadecanoyllipoteichoic acid (n=24), linked, unsubstituted + 24 UDP-N-acetyl-alpha-D-glucosamine(2-) ⇌ Anteisopentadecanoyllipoteichoic acid (n=24), linked, N-acetyl-D-glucosamine + 24 H+ + 24 UDP  (cytosol)
   Genes: WEK_RS02555

18. anteisoheptadecanoyl-lipoteichoic acid synthesis (n=24), linked, N-acetylglucosamine substituted (TECA5SAI17), EC 2.7.8.-
   Anteisoheptadecanoyllipoteichoic acid (n=24), linked, unsubstituted + 24 UDP-N-acetyl-alpha-D-glucosamine(2-) ⇌ Anteisoheptadecanoyllipoteichoic acid (n=24), linked, N-acetyl-D-glucosamine + 24 H+ + 24 UDP  (cytosol)
   Genes: WEK_RS02555

19. isotetradecanoyl-lipoteichoic acid synthesis (n=24), linked, N-acetylglucosamine substituted (TECA5SI14), EC 2.7.8.-
   Isotetradecanoyllipoteichoic acid (n=24), linked, unsubstituted + 24 UDP-N-acetyl-alpha-D-glucosamine(2-) ⇌ 24 H+ + Isotetradecanoyllipoteichoic acid (n=24), linked, N-acetyl-D-glucosamine + 24 UDP  (cytosol)
   Genes: WEK_RS02555

20. isopentadecanoyl-lipoteichoic acid synthesis (n=24), linked, N-acetylglucosamine substituted (TECA5SI15), EC 2.7.8.-
   Isopentadecanoyllipoteichoic acid (n=24), linked, unsubstituted + 24 UDP-N-acetyl-alpha-D-glucosamine(2-) ⇌ 24 H+ + Isopentadecanoyllipoteichoic acid (n=24), linked, N-acetyl-D-glucosamine + 24 UDP  (cytosol)
   Genes: WEK_RS02555

21. isohexadecanoyl-lipoteichoic acid synthesis (n=24), linked, N-acetylglucosamine substituted (TECA5SI16), EC 2.7.8.-
   Isohexadecanoyllipoteichoic acid (n=24), linked, unsubstituted + 24 UDP-N-acetyl-alpha-D-glucosamine(2-) ⇌ 24 H+ + Isohexadecanoyllipoteichoic acid (n=24), linked, N-acetyl-D-glucosamine + 24 UDP  (cytosol)
   Genes: WEK_RS02555

22. isoheptadecanoyl-lipoteichoic acid synthesis (n=24), linked, N-acetylglucosamine substituted (TECA5SI17), EC 2.7.8.-
   Isoheptadecanoyllipoteichoic acid (n=24), linked, unsubstituted + 24 UDP-N-acetyl-alpha-D-glucosamine(2-) ⇌ 24 H+ + Isoheptadecanoyllipoteichoic acid (n=24), linked, N-acetyl-D-glucosamine + 24 UDP  (cytosol)
   Genes: WEK_RS02555

23. UDP-N-acetylenolpyruvoylglucosamine reductase (UAPGR), EC 1.1.1.158
   H+ + NADPH + UDP-N-acetyl-3-O-(1-carboxyvinyl)-D-glucosamine → NADP+ + UDP-N-acetylmuramate  (cytosol)

24. UDP-N-acetylmuramoyl-L-alanine synthetase (UAMAS), EC 6.3.2.8
   L-alanine + ATP + UDP-N-acetylmuramate → ADP + H+ + phosphate + UDP-N-acetylmuramoyl-L-alanine  (cytosol)
   Genes: WEK_RS22405 or (WP_000919226.1 or WP_000044833.1)

25. UDP-N-acetylmuramoyl-L-alanyl-D-glutamate synthetase (UAMAGS), EC 6.3.2.9
   ATP + D-Glutamate + UDP-N-acetylmuramoyl-L-alanine → ADP + H+ + phosphate + UDP-N-acetylmuramoyl-L-alanyl-D-glutamate  (cytosol)
   Genes: WEK_RS22420

26. UDP-N-acetylmuramoyl-L-alanyl-D-glutamate:L-lysine ligase (AMAGLL)
   ATP + L-lysine + UDP-N-acetylmuramoyl-L-alanyl-D-glutamate ⇌ ADP + H+ + phosphate + UDP-N-acetylmuramoyl-L-alanyl-alpha-D-glutamyl-L-lysine  (cytosol)
   Genes: WP_000192751.1 or WEK_RS07500

27. UDP-N-acetylmuramoyl-L-alanyl-D-glutamyl-meso-2,6-diaminopimelate synthetase (UAAGDS), EC 6.3.2.13
   meso-2,6-Diaminoheptanedioate + ATP + UDP-N-acetylmuramoyl-L-alanyl-D-glutamate → ADP + H+ + phosphate + UDP-N-acetylmuramoyl-L-alanyl-D-gamma-glutamyl-meso-2,6-diaminopimelate  (cytosol)
   Genes: WEK_RS22435

28. UDP-N-acetylmuramoyl-L-alanyl-D-glutamyl-meso-2,6-diaminopimeloyl-D-alanyl-D-alanine synthetase (UGMDDS), EC 6.3.2.15
   D-Alanyl-D-alanine + ATP + UDP-N-acetylmuramoyl-L-alanyl-D-gamma-glutamyl-meso-2,6-diaminopimelate → ADP + H+ + phosphate + UDP-N-acetylmuramoyl-L-alanyl-D-glutamyl-meso-2,6-diaminopimeloyl-D-alanyl-D-alanine  (cytosol)

29. phospho-N-acetylmuramoyl-pentapeptide-transferase (meso-2,6-diaminopimelate) (PAPPT3), EC 2.7.8.13
   Undecaprenyl phosphate + UDP-N-acetylmuramoyl-L-alanyl-D-glutamyl-meso-2,6-diaminopimeloyl-D-alanyl-D-alanine → Undecaprenyl-diphospho-N-acetylmuramoyl-L-alanyl-D-glutamyl-meso-2,6-diaminopimeloyl-D-alanyl-D-alanine + UMP  (cytosol)
   Genes: WP_000964122.1 or WEK_RS22425

30. UDP-N-acetylglucosamine-N-acetylmuramyl-(pentapeptide)pyrophosphoryl-undecaprenol N-acetylglucosamine transferase (UAGPT3), EC 2.4.1.227
   UDP-N-acetyl-alpha-D-glucosamine(2-) + Undecaprenyl-diphospho-N-acetylmuramoyl-L-alanyl-D-glutamyl-meso-2,6-diaminopimeloyl-D-alanyl-D-alanine → H+ + Undecaprenyl-diphospho-N-acetylmuramoyl-(N-acetylglucosamine)-L-ala-D-glu-meso-2,6-diaminopimeloyl-D-ala-D-ala + UDP  (cytosol)
   Genes: WEK_RS22410 or WP_000016559.1

31. glutamine synthetase (uaagmda) (GLNSP3), EC 6.3.1.2
   ATP + Ammonium + Undecaprenyl-diphospho-N-acetylmuramoyl-(N-acetylglucosamine)-L-ala-D-glu-meso-2,6-diaminopimeloyl-D-ala-D-ala → ADP + H+ + phosphate + Undecaprenyl-diphospho-N-acetylmuramoyl-(N-acetylglucosamine)-L-alanyl-D-glutaminyl-meso-2,6-diaminopimeloyl-D-alanyl-D-alanine  (cytosol)
   Genes: WEK_RS02160

32. Peptidoglycan subunit synthesis (PEPGLY)
   Peptidoglycan polymer (n-1 subunits) + H+ + Undecaprenyl-diphospho-N-acetylmuramoyl-(N-acetylglucosamine)-L-ala-D-glu-meso-2,6-diaminopimeloyl-D-ala-D-ala → Peptidoglycan polymer (n subunits) + CO2 + Undecaprenyl diphosphate  (cytosol)
   Genes: WEK_RS22125 or WEK_RS04730

33. undecaprenyl-diphosphatase (UDCPDP), EC 3.6.1.27
   H2O + Undecaprenyl diphosphate → H+ + phosphate + Undecaprenyl phosphate  (cytosol)
   Genes: WP_001305111.1 or WEK_RS06240 or WP_001309379.1

34. UDP-N-acetylglucosamine:undecaprenylphosphate N-acetylglucosamine -1-phosphate transferase (ACGAMT), EC 2.7.8.33
   UDP-N-acetyl-alpha-D-glucosamine(2-) + Undecaprenyl phosphate → UMP + Undecaprenyl diphospho N-acetyl-glucosamine  (cytosol)
   Genes: WEK_RS02555

35. phospho-N-acetylmuramoyl-pentapeptide-transferase (gamma-glutamate) (PAPPT2), EC 2.7.8.13
   UDP-N-acetylmuramoyl-L-alanyl-gamma-D-glutamyl-L-lysyl-D-alanyl-D-alanine + Undecaprenyl phosphate → Undecaprenyl-diphospho-N-acetylmuramoyl-L-alanyl-gamma-D-glutamyl-L-lysyl-D-alanyl-D-alanine + UMP  (cytosol)
   Genes: WEK_RS22425 or WP_000964122.1

36. UDP-N-acetylglucosamine-N-acetylmuramyl-(pentapeptide)pyrophosphoryl-undecaprenol N-acetylglucosamine transferase (UAGPT2), EC 2.4.1.227
   Undecaprenyl-diphospho-N-acetylmuramoyl-L-alanyl-gamma-D-glutamyl-L-lysyl-D-alanyl-D-alanine + UDP-N-acetyl-alpha-D-glucosamine(2-) → H+ + Undecaprenyl-diphospho-N-acetylmuramoyl-(N-acetylglucosamine)-L-alanyl-gamma-D-glutamyl-L-lysyl-D-alanyl-D-alanine + UDP  (cytosol)
   Genes: WP_000016559.1 or WEK_RS22410

37. glutamine synthetase (uaaGgla) (GLNSP2), EC 6.3.1.2
   ATP + Ammonium + Undecaprenyl-diphospho-N-acetylmuramoyl-(N-acetylglucosamine)-L-alanyl-gamma-D-glutamyl-L-lysyl-D-alanyl-D-alanine → ADP + H+ + phosphate + Undecaprenyl-diphospho-N-acetylmuramoyl-(N-acetylglucosamine)-L-alanyl-D-isoglutaminyl-L-lysyl-D-alanyl-D-alanine  (cytosol)
   Genes: WEK_RS02160

38. Undecaprenyl diphosphate synthase (UDCPDPS), EC 2.5.1.31
   Farnesyl diphosphate + 8 Isopentenyl diphosphate → 8 Diphosphate + Undecaprenyl diphosphate  (cytosol)
   Genes: WEK_RS22010

39. URFGTT, EC 2.1.1.-
   2-Octaprenyl-6-methoxy-1,4-benzoquinone + S-Adenosyl-L-methionine → 2-Octaprenyl-3-methyl-6-methoxy-1,4-benzoquinone + S-Adenosyl-L-homocysteine + H+  (cytosol)
   Genes: 1169345.3.4599_13.peg

Genes: WEK_RS02555, WP_000192751.1, WEK_RS07500, WP_000964122.1, WEK_RS22425, WP_000769961.1, WEK_RS09830, WEK_RS09835, WP_000372321.1, WP_000423742.1, WEK_RS16455, WEK_RS04840, 1169345.3.4507_5_4.peg, WEK_RS02160, WP_001272796.1, WEK_RS01320, WEK_RS06230, WEK_RS16975, WEK_RS22125, WEK_RS04730, 1169345.3.3904_3.peg, WEK_RS02525, WEK_RS02520, WEK_RS22435, WP_000016559.1, WEK_RS22410, WEK_RS22420, WEK_RS22405, WP_000919226.1, WP_000044833.1, WP_001305111.1, WEK_RS06240, WP_001309379.1, WEK_RS22010, 1169345.3.4599_13.peg